Purine synthesis in Bacillus subtilis subsp spizizenii TU B 10
Subsystem of AGORA2 Bacillus subtilis subsp spizizenii TU B 10, a genome-scale metabolic model of Bacillus subtilis subsp spizizenii TU B 10, version 2.01. It holds 12 reactions and 13 genes.

reaction | equation | compartment | EC | gene rule | PMID
ADSL1r: adenylsuccinate lyase | N6-(1,2-Dicarboxyethyl)-AMP <=> AMP + Fumarate | cytosol | 4.3.2.2 | purB | -
ADSL2r: adenylosuccinate lyase | (S)-2-[5-Amino-1-(5-phospho-D-ribosyl)imidazole-4-carboxamido]succinate <=> 5-Amino-1-(5-Phospho-D-ribosyl)imidazole-4-carboxamide + Fumarate | cytosol | 4.3.2.2 | purB | -
AICART: Phosphoribosylaminoimidazolecarboxamide Formyltransferase | 10-Formyltetrahydrofolate + 5-Amino-1-(5-Phospho-D-ribosyl)imidazole-4-carboxamide <=> 5-Formamido-1-(5-phospho-D-ribosyl)imidazole-4-carboxamide + 5,6,7,8-Tetrahydrofolate | cytosol | 2.1.2.3 | purH and purH | -
IMPC: IMP Cyclohydrolase | H2O + IMP <=> 5-Formamido-1-(5-phospho-D-ribosyl)imidazole-4-carboxamide | cytosol | 2.1.2.3, 3.5.4.10 | purH and purH | -
GLUPRT: Glutamine Phosphoribosyldiphosphate Amidotransferase | L-glutamine + H2O + 5-Phospho-alpha-D-ribose 1-diphosphate => L-glutamate + Diphosphate + 5-Phospho-beta-D-ribosylamine | cytosol | 2.4.2.14 | purF | -
PRAGS: phosphoribosylglycinamide synthetase | ATP + Glycine + 5-Phospho-beta-D-ribosylamine => ADP + N1-(5-Phospho-D-ribosyl)glycinamide + H+ + phosphate | cytosol | 6.3.4.13 | purD | -
GARFTi: phosphoribosylglycinamide formyltransferase, irreversible | 10-Formyltetrahydrofolate + N1-(5-Phospho-D-ribosyl)glycinamide => N2-Formyl-N1-(5-phospho-D-ribosyl)glycinamide + H+ + 5,6,7,8-Tetrahydrofolate | cytosol | 2.1.2.2 | purN | -
PRFGS: Phosphoribosylformylglycinamidine Synthase | ATP + N2-Formyl-N1-(5-phospho-D-ribosyl)glycinamide + L-glutamine + H2O => ADP + 2-(Formamido)-N1-(5-phospho-D-ribosyl)acetamidine + L-glutamate + H+ + phosphate | cytosol | 6.3.5.3 | purQ and purS and purL | -
PRAIS: phosphoribosylaminoimidazole synthase | ATP + 2-(Formamido)-N1-(5-phospho-D-ribosyl)acetamidine => ADP + 5-amino-1-(5-phospho-D-ribosyl)imidazole + 2 H+ + phosphate | cytosol | 6.3.3.1 | purM | -
AIRC4: Phosphoribosylaminoimidazole carboxylase | 5-amino-1-(5-phospho-D-ribosyl)imidazole + ATP + Bicarbonate => 5-amino-1-(5-phospho-D-ribosyl)imidazole-4-carboxylate + ADP + H+ + phosphate | cytosol | 4.1.1.21 | purK and purE | -
PRASCSi: phosphoribosylaminoimidazolesuccinocarboxamide synthase | 5-amino-1-(5-phospho-D-ribosyl)imidazole-4-carboxylate + L-aspartate + ATP => (S)-2-[5-Amino-1-(5-phospho-D-ribosyl)imidazole-4-carboxamido]succinate + ADP + H+ + phosphate | cytosol | 6.3.2.6 | purC | -
GART: GAR transformylase-T | ATP + Formate + N1-(5-Phospho-D-ribosyl)glycinamide => ADP + N2-Formyl-N1-(5-phospho-D-ribosyl)glycinamide + H+ + phosphate | cytosol | 2.1.2.- | purT | -